A KEGG organism pathway
Organism: Devosia sp. D6-9 (Prokaryotes > Bacteria > Alphaproteobacteria > Devosia)
The steps and any description are KEGG's general ones. This genome's genes are matched to them by orthology.
Only part of this genome's gene assignments is listed here.

## Reactions
Benzonitrile => Benzoate. Benzonitrile + 2 H2O <=> Benzoate + Ammonia (R05591, EC 3.5.5.1). Catalysed by nitrilase: GHV40_19460.
2-Hydroxy-2-hydropyrone-4,6-dicarboxylate + NAD+ <=> 2-Pyrone-4,6-dicarboxylate + NADH + H+ (R04278, EC 1.1.1.312). Catalysed by 2-hydroxy-4-carboxymuconate semialdehyde hemiacetal dehydrogenase: GHV40_04930.
2-Hydroxy-2-hydropyrone-4,6-dicarboxylate + NADP+ <=> 2-Pyrone-4,6-dicarboxylate + NADPH + H+ (R04279, EC 1.1.1.312). Catalysed by 2-hydroxy-4-carboxymuconate semialdehyde hemiacetal dehydrogenase: GHV40_04930.

Name of this pathway: Aminobenzoate degradation - Devosia sp. D6-9
KEGG pathway devd00627
Class: Metabolism > Xenobiotics biodegradation and metabolism
